One subsystem of ecMouseGEM (ecModels, model), a genome-scale metabolic model of an organism that the file does not name: 310 reactions and 20 genes (part 5 of 6).

248. (No12)
   1.3684e-05 prot_O70370 [cytosol] + pmet_MA-R05286 [lysosome] -> 192 ADP [lysosome] + 10 alanine [lysosome] + 4 arginine [lysosome] + 3 asparagine [lysosome] + 9 aspartate [lysosome] + 8 cysteine [lysosome] + 11 glutamate [lysosome] + 4 glutamine [lysosome] + 13 glycine [lysosome] + 197 H+ [lysosome] + 3 histidine [lysosome] + 12 isoleucine [lysosome] + 28 leucine [lysosome] + 11 lysine [lysosome] + 4 methionine [lysosome] + 5 phenylalanine [lysosome] + 192 Pi [lysosome] + 19 proline [lysosome] + 20 serine [lysosome] + 10 threonine [lysosome] + 3 tryptophan [lysosome] + 4 tyrosine [lysosome] + 12 valine [lysosome]
   Genes: Ctss

249. (No13)
   3.23e-06 prot_P56203 [cytosol] + pmet_MA-R05286 [lysosome] -> 192 ADP [lysosome] + 10 alanine [lysosome] + 4 arginine [lysosome] + 3 asparagine [lysosome] + 9 aspartate [lysosome] + 8 cysteine [lysosome] + 11 glutamate [lysosome] + 4 glutamine [lysosome] + 13 glycine [lysosome] + 197 H+ [lysosome] + 3 histidine [lysosome] + 12 isoleucine [lysosome] + 28 leucine [lysosome] + 11 lysine [lysosome] + 4 methionine [lysosome] + 5 phenylalanine [lysosome] + 192 Pi [lysosome] + 19 proline [lysosome] + 20 serine [lysosome] + 10 threonine [lysosome] + 3 tryptophan [lysosome] + 4 tyrosine [lysosome] + 12 valine [lysosome]
   Genes: Ctsw

250. (No14)
   4.5687e-05 prot_Q9WUU7 [cytosol] + pmet_MA-R05286 [lysosome] -> 192 ADP [lysosome] + 10 alanine [lysosome] + 4 arginine [lysosome] + 3 asparagine [lysosome] + 9 aspartate [lysosome] + 8 cysteine [lysosome] + 11 glutamate [lysosome] + 4 glutamine [lysosome] + 13 glycine [lysosome] + 197 H+ [lysosome] + 3 histidine [lysosome] + 12 isoleucine [lysosome] + 28 leucine [lysosome] + 11 lysine [lysosome] + 4 methionine [lysosome] + 5 phenylalanine [lysosome] + 192 Pi [lysosome] + 19 proline [lysosome] + 20 serine [lysosome] + 10 threonine [lysosome] + 3 tryptophan [lysosome] + 4 tyrosine [lysosome] + 12 valine [lysosome]
   Genes: Ctsz

251. (No15)
   6.0386e-06 prot_O89017 [cytosol] + pmet_MA-R05286 [lysosome] -> 192 ADP [lysosome] + 10 alanine [lysosome] + 4 arginine [lysosome] + 3 asparagine [lysosome] + 9 aspartate [lysosome] + 8 cysteine [lysosome] + 11 glutamate [lysosome] + 4 glutamine [lysosome] + 13 glycine [lysosome] + 197 H+ [lysosome] + 3 histidine [lysosome] + 12 isoleucine [lysosome] + 28 leucine [lysosome] + 11 lysine [lysosome] + 4 methionine [lysosome] + 5 phenylalanine [lysosome] + 192 Pi [lysosome] + 19 proline [lysosome] + 20 serine [lysosome] + 10 threonine [lysosome] + 3 tryptophan [lysosome] + 4 tyrosine [lysosome] + 12 valine [lysosome]
   Genes: Lgmn

252. (No16)
   1.0684e-07 prot_O09043 [cytosol] + pmet_MA-R05286 [lysosome] -> 192 ADP [lysosome] + 10 alanine [lysosome] + 4 arginine [lysosome] + 3 asparagine [lysosome] + 9 aspartate [lysosome] + 8 cysteine [lysosome] + 11 glutamate [lysosome] + 4 glutamine [lysosome] + 13 glycine [lysosome] + 197 H+ [lysosome] + 3 histidine [lysosome] + 12 isoleucine [lysosome] + 28 leucine [lysosome] + 11 lysine [lysosome] + 4 methionine [lysosome] + 5 phenylalanine [lysosome] + 192 Pi [lysosome] + 19 proline [lysosome] + 20 serine [lysosome] + 10 threonine [lysosome] + 3 tryptophan [lysosome] + 4 tyrosine [lysosome] + 12 valine [lysosome]
   Genes: Napsa

253. (No17)
   6.6677e-06 prot_O89023 [cytosol] + pmet_MA-R05286 [lysosome] -> 192 ADP [lysosome] + 10 alanine [lysosome] + 4 arginine [lysosome] + 3 asparagine [lysosome] + 9 aspartate [lysosome] + 8 cysteine [lysosome] + 11 glutamate [lysosome] + 4 glutamine [lysosome] + 13 glycine [lysosome] + 197 H+ [lysosome] + 3 histidine [lysosome] + 12 isoleucine [lysosome] + 28 leucine [lysosome] + 11 lysine [lysosome] + 4 methionine [lysosome] + 5 phenylalanine [lysosome] + 192 Pi [lysosome] + 19 proline [lysosome] + 20 serine [lysosome] + 10 threonine [lysosome] + 3 tryptophan [lysosome] + 4 tyrosine [lysosome] + 12 valine [lysosome]
   Genes: Tpp1

254. (arm)
   apocytochrome-C + 324 ATP + 648 H2O -> pmet_MA-R05287  (lysosome)
   Genes: Ctsa or Ctsb or Ctsc or Ctsd or Ctse or Ctsf or Ctsg or Ctsh or Ctsk or Ctsl or Ctso or Ctss or Ctsw or Ctsz or Lgmn or Napsa or Tpp1

255. (No1)
   1.5632e-07 prot_P16675 [cytosol] + pmet_MA-R05287 [lysosome] -> 324 ADP [lysosome] + 38 alanine [lysosome] + 23 arginine [lysosome] + 5 asparagine [lysosome] + 14 aspartate [lysosome] + 6 cysteine [lysosome] + 15 glutamate [lysosome] + 7 glutamine [lysosome] + 28 glycine [lysosome] + 316 H+ [lysosome] + 10 histidine [lysosome] + 6 isoleucine [lysosome] + 37 leucine [lysosome] + 14 lysine [lysosome] + 14 methionine [lysosome] + 10 phenylalanine [lysosome] + 324 Pi [lysosome] + 26 proline [lysosome] + 25 serine [lysosome] + 10 threonine [lysosome] + 3 tryptophan [lysosome] + 14 tyrosine [lysosome] + 20 valine [lysosome]
   Genes: Ctsa

256. (No2)
   3.23e-06 prot_P10605 [cytosol] + pmet_MA-R05287 [lysosome] -> 324 ADP [lysosome] + 38 alanine [lysosome] + 23 arginine [lysosome] + 5 asparagine [lysosome] + 14 aspartate [lysosome] + 6 cysteine [lysosome] + 15 glutamate [lysosome] + 7 glutamine [lysosome] + 28 glycine [lysosome] + 316 H+ [lysosome] + 10 histidine [lysosome] + 6 isoleucine [lysosome] + 37 leucine [lysosome] + 14 lysine [lysosome] + 14 methionine [lysosome] + 10 phenylalanine [lysosome] + 324 Pi [lysosome] + 26 proline [lysosome] + 25 serine [lysosome] + 10 threonine [lysosome] + 3 tryptophan [lysosome] + 14 tyrosine [lysosome] + 20 valine [lysosome]
   Genes: Ctsb

257. (No3)
   9.4805e-07 prot_P97821 [cytosol] + pmet_MA-R05287 [lysosome] -> 324 ADP [lysosome] + 38 alanine [lysosome] + 23 arginine [lysosome] + 5 asparagine [lysosome] + 14 aspartate [lysosome] + 6 cysteine [lysosome] + 15 glutamate [lysosome] + 7 glutamine [lysosome] + 28 glycine [lysosome] + 316 H+ [lysosome] + 10 histidine [lysosome] + 6 isoleucine [lysosome] + 37 leucine [lysosome] + 14 lysine [lysosome] + 14 methionine [lysosome] + 10 phenylalanine [lysosome] + 324 Pi [lysosome] + 26 proline [lysosome] + 25 serine [lysosome] + 10 threonine [lysosome] + 3 tryptophan [lysosome] + 14 tyrosine [lysosome] + 20 valine [lysosome]
   Genes: Ctsc

258. (No4)
   2.924e-06 prot_P18242 [cytosol] + pmet_MA-R05287 [lysosome] -> 324 ADP [lysosome] + 38 alanine [lysosome] + 23 arginine [lysosome] + 5 asparagine [lysosome] + 14 aspartate [lysosome] + 6 cysteine [lysosome] + 15 glutamate [lysosome] + 7 glutamine [lysosome] + 28 glycine [lysosome] + 316 H+ [lysosome] + 10 histidine [lysosome] + 6 isoleucine [lysosome] + 37 leucine [lysosome] + 14 lysine [lysosome] + 14 methionine [lysosome] + 10 phenylalanine [lysosome] + 324 Pi [lysosome] + 26 proline [lysosome] + 25 serine [lysosome] + 10 threonine [lysosome] + 3 tryptophan [lysosome] + 14 tyrosine [lysosome] + 20 valine [lysosome]
   Genes: Ctsd

259. (No5)
   7.716e-07 prot_P70269 [cytosol] + pmet_MA-R05287 [lysosome] -> 324 ADP [lysosome] + 38 alanine [lysosome] + 23 arginine [lysosome] + 5 asparagine [lysosome] + 14 aspartate [lysosome] + 6 cysteine [lysosome] + 15 glutamate [lysosome] + 7 glutamine [lysosome] + 28 glycine [lysosome] + 316 H+ [lysosome] + 10 histidine [lysosome] + 6 isoleucine [lysosome] + 37 leucine [lysosome] + 14 lysine [lysosome] + 14 methionine [lysosome] + 10 phenylalanine [lysosome] + 324 Pi [lysosome] + 26 proline [lysosome] + 25 serine [lysosome] + 10 threonine [lysosome] + 3 tryptophan [lysosome] + 14 tyrosine [lysosome] + 20 valine [lysosome]
   Genes: Ctse

260. (No6)
   9.5785e-05 prot_Q9R013 [cytosol] + pmet_MA-R05287 [lysosome] -> 324 ADP [lysosome] + 38 alanine [lysosome] + 23 arginine [lysosome] + 5 asparagine [lysosome] + 14 aspartate [lysosome] + 6 cysteine [lysosome] + 15 glutamate [lysosome] + 7 glutamine [lysosome] + 28 glycine [lysosome] + 316 H+ [lysosome] + 10 histidine [lysosome] + 6 isoleucine [lysosome] + 37 leucine [lysosome] + 14 lysine [lysosome] + 14 methionine [lysosome] + 10 phenylalanine [lysosome] + 324 Pi [lysosome] + 26 proline [lysosome] + 25 serine [lysosome] + 10 threonine [lysosome] + 3 tryptophan [lysosome] + 14 tyrosine [lysosome] + 20 valine [lysosome]
   Genes: Ctsf

261. (No7)
   6.7751e-06 prot_P28293 [cytosol] + pmet_MA-R05287 [lysosome] -> 324 ADP [lysosome] + 38 alanine [lysosome] + 23 arginine [lysosome] + 5 asparagine [lysosome] + 14 aspartate [lysosome] + 6 cysteine [lysosome] + 15 glutamate [lysosome] + 7 glutamine [lysosome] + 28 glycine [lysosome] + 316 H+ [lysosome] + 10 histidine [lysosome] + 6 isoleucine [lysosome] + 37 leucine [lysosome] + 14 lysine [lysosome] + 14 methionine [lysosome] + 10 phenylalanine [lysosome] + 324 Pi [lysosome] + 26 proline [lysosome] + 25 serine [lysosome] + 10 threonine [lysosome] + 3 tryptophan [lysosome] + 14 tyrosine [lysosome] + 20 valine [lysosome]
   Genes: Ctsg

262. (No8)
   1.2684e-06 prot_P49935 [cytosol] + pmet_MA-R05287 [lysosome] -> 324 ADP [lysosome] + 38 alanine [lysosome] + 23 arginine [lysosome] + 5 asparagine [lysosome] + 14 aspartate [lysosome] + 6 cysteine [lysosome] + 15 glutamate [lysosome] + 7 glutamine [lysosome] + 28 glycine [lysosome] + 316 H+ [lysosome] + 10 histidine [lysosome] + 6 isoleucine [lysosome] + 37 leucine [lysosome] + 14 lysine [lysosome] + 14 methionine [lysosome] + 10 phenylalanine [lysosome] + 324 Pi [lysosome] + 26 proline [lysosome] + 25 serine [lysosome] + 10 threonine [lysosome] + 3 tryptophan [lysosome] + 14 tyrosine [lysosome] + 20 valine [lysosome]
   Genes: Ctsh

263. (No9)
   2.9026e-06 prot_P55097 [cytosol] + pmet_MA-R05287 [lysosome] -> 324 ADP [lysosome] + 38 alanine [lysosome] + 23 arginine [lysosome] + 5 asparagine [lysosome] + 14 aspartate [lysosome] + 6 cysteine [lysosome] + 15 glutamate [lysosome] + 7 glutamine [lysosome] + 28 glycine [lysosome] + 316 H+ [lysosome] + 10 histidine [lysosome] + 6 isoleucine [lysosome] + 37 leucine [lysosome] + 14 lysine [lysosome] + 14 methionine [lysosome] + 10 phenylalanine [lysosome] + 324 Pi [lysosome] + 26 proline [lysosome] + 25 serine [lysosome] + 10 threonine [lysosome] + 3 tryptophan [lysosome] + 14 tyrosine [lysosome] + 20 valine [lysosome]
   Genes: Ctsk

264. (No10)
   5.5556e-06 prot_P06797 [cytosol] + pmet_MA-R05287 [lysosome] -> 324 ADP [lysosome] + 38 alanine [lysosome] + 23 arginine [lysosome] + 5 asparagine [lysosome] + 14 aspartate [lysosome] + 6 cysteine [lysosome] + 15 glutamate [lysosome] + 7 glutamine [lysosome] + 28 glycine [lysosome] + 316 H+ [lysosome] + 10 histidine [lysosome] + 6 isoleucine [lysosome] + 37 leucine [lysosome] + 14 lysine [lysosome] + 14 methionine [lysosome] + 10 phenylalanine [lysosome] + 324 Pi [lysosome] + 26 proline [lysosome] + 25 serine [lysosome] + 10 threonine [lysosome] + 3 tryptophan [lysosome] + 14 tyrosine [lysosome] + 20 valine [lysosome]
   Genes: Ctsl

265. (No11)
   3.23e-06 prot_Q8BM88 [cytosol] + pmet_MA-R05287 [lysosome] -> 324 ADP [lysosome] + 38 alanine [lysosome] + 23 arginine [lysosome] + 5 asparagine [lysosome] + 14 aspartate [lysosome] + 6 cysteine [lysosome] + 15 glutamate [lysosome] + 7 glutamine [lysosome] + 28 glycine [lysosome] + 316 H+ [lysosome] + 10 histidine [lysosome] + 6 isoleucine [lysosome] + 37 leucine [lysosome] + 14 lysine [lysosome] + 14 methionine [lysosome] + 10 phenylalanine [lysosome] + 324 Pi [lysosome] + 26 proline [lysosome] + 25 serine [lysosome] + 10 threonine [lysosome] + 3 tryptophan [lysosome] + 14 tyrosine [lysosome] + 20 valine [lysosome]
   Genes: Ctso

266. (No12)
   1.3684e-05 prot_O70370 [cytosol] + pmet_MA-R05287 [lysosome] -> 324 ADP [lysosome] + 38 alanine [lysosome] + 23 arginine [lysosome] + 5 asparagine [lysosome] + 14 aspartate [lysosome] + 6 cysteine [lysosome] + 15 glutamate [lysosome] + 7 glutamine [lysosome] + 28 glycine [lysosome] + 316 H+ [lysosome] + 10 histidine [lysosome] + 6 isoleucine [lysosome] + 37 leucine [lysosome] + 14 lysine [lysosome] + 14 methionine [lysosome] + 10 phenylalanine [lysosome] + 324 Pi [lysosome] + 26 proline [lysosome] + 25 serine [lysosome] + 10 threonine [lysosome] + 3 tryptophan [lysosome] + 14 tyrosine [lysosome] + 20 valine [lysosome]
   Genes: Ctss

267. (No13)
   3.23e-06 prot_P56203 [cytosol] + pmet_MA-R05287 [lysosome] -> 324 ADP [lysosome] + 38 alanine [lysosome] + 23 arginine [lysosome] + 5 asparagine [lysosome] + 14 aspartate [lysosome] + 6 cysteine [lysosome] + 15 glutamate [lysosome] + 7 glutamine [lysosome] + 28 glycine [lysosome] + 316 H+ [lysosome] + 10 histidine [lysosome] + 6 isoleucine [lysosome] + 37 leucine [lysosome] + 14 lysine [lysosome] + 14 methionine [lysosome] + 10 phenylalanine [lysosome] + 324 Pi [lysosome] + 26 proline [lysosome] + 25 serine [lysosome] + 10 threonine [lysosome] + 3 tryptophan [lysosome] + 14 tyrosine [lysosome] + 20 valine [lysosome]
   Genes: Ctsw

268. (No14)
   4.5687e-05 prot_Q9WUU7 [cytosol] + pmet_MA-R05287 [lysosome] -> 324 ADP [lysosome] + 38 alanine [lysosome] + 23 arginine [lysosome] + 5 asparagine [lysosome] + 14 aspartate [lysosome] + 6 cysteine [lysosome] + 15 glutamate [lysosome] + 7 glutamine [lysosome] + 28 glycine [lysosome] + 316 H+ [lysosome] + 10 histidine [lysosome] + 6 isoleucine [lysosome] + 37 leucine [lysosome] + 14 lysine [lysosome] + 14 methionine [lysosome] + 10 phenylalanine [lysosome] + 324 Pi [lysosome] + 26 proline [lysosome] + 25 serine [lysosome] + 10 threonine [lysosome] + 3 tryptophan [lysosome] + 14 tyrosine [lysosome] + 20 valine [lysosome]
   Genes: Ctsz

269. (No15)
   6.0386e-06 prot_O89017 [cytosol] + pmet_MA-R05287 [lysosome] -> 324 ADP [lysosome] + 38 alanine [lysosome] + 23 arginine [lysosome] + 5 asparagine [lysosome] + 14 aspartate [lysosome] + 6 cysteine [lysosome] + 15 glutamate [lysosome] + 7 glutamine [lysosome] + 28 glycine [lysosome] + 316 H+ [lysosome] + 10 histidine [lysosome] + 6 isoleucine [lysosome] + 37 leucine [lysosome] + 14 lysine [lysosome] + 14 methionine [lysosome] + 10 phenylalanine [lysosome] + 324 Pi [lysosome] + 26 proline [lysosome] + 25 serine [lysosome] + 10 threonine [lysosome] + 3 tryptophan [lysosome] + 14 tyrosine [lysosome] + 20 valine [lysosome]
   Genes: Lgmn

270. (No16)
   1.0684e-07 prot_O09043 [cytosol] + pmet_MA-R05287 [lysosome] -> 324 ADP [lysosome] + 38 alanine [lysosome] + 23 arginine [lysosome] + 5 asparagine [lysosome] + 14 aspartate [lysosome] + 6 cysteine [lysosome] + 15 glutamate [lysosome] + 7 glutamine [lysosome] + 28 glycine [lysosome] + 316 H+ [lysosome] + 10 histidine [lysosome] + 6 isoleucine [lysosome] + 37 leucine [lysosome] + 14 lysine [lysosome] + 14 methionine [lysosome] + 10 phenylalanine [lysosome] + 324 Pi [lysosome] + 26 proline [lysosome] + 25 serine [lysosome] + 10 threonine [lysosome] + 3 tryptophan [lysosome] + 14 tyrosine [lysosome] + 20 valine [lysosome]
   Genes: Napsa

271. (No17)
   6.6677e-06 prot_O89023 [cytosol] + pmet_MA-R05287 [lysosome] -> 324 ADP [lysosome] + 38 alanine [lysosome] + 23 arginine [lysosome] + 5 asparagine [lysosome] + 14 aspartate [lysosome] + 6 cysteine [lysosome] + 15 glutamate [lysosome] + 7 glutamine [lysosome] + 28 glycine [lysosome] + 316 H+ [lysosome] + 10 histidine [lysosome] + 6 isoleucine [lysosome] + 37 leucine [lysosome] + 14 lysine [lysosome] + 14 methionine [lysosome] + 10 phenylalanine [lysosome] + 324 Pi [lysosome] + 26 proline [lysosome] + 25 serine [lysosome] + 10 threonine [lysosome] + 3 tryptophan [lysosome] + 14 tyrosine [lysosome] + 20 valine [lysosome]
   Genes: Tpp1

272. (arm)
   349 ATP + glycogenin + 698 H2O -> pmet_MA-R05288  (cytosol)
   Genes: Hacd1 or Hacd2

273. (No1)
   pmet_MA-R05288 + 2.9551e-10 prot_Q9QY80 -> 349 ADP + 22 alanine + 12 arginine + 12 asparagine + 26 aspartate + 6 cysteine + 15 glutamate + 14 glutamine + 18 glycine + 360 H+ + 9 histidine + 12 isoleucine + 39 leucine + 18 lysine + 8 methionine + 20 phenylalanine + 349 Pi + 15 proline + 31 serine + 25 threonine + 7 tryptophan + 13 tyrosine + 28 valine  (cytosol)
   Genes: Hacd1

274. (No2)
   pmet_MA-R05288 + 2.9551e-10 prot_Q9D3B1 -> 349 ADP + 22 alanine + 12 arginine + 12 asparagine + 26 aspartate + 6 cysteine + 15 glutamate + 14 glutamine + 18 glycine + 360 H+ + 9 histidine + 12 isoleucine + 39 leucine + 18 lysine + 8 methionine + 20 phenylalanine + 349 Pi + 15 proline + 31 serine + 25 threonine + 7 tryptophan + 13 tyrosine + 28 valine  (cytosol)
   Genes: Hacd2

275. (arm)
   467 ATP + 934 H2O + PPARA -> pmet_MA-R05289  (lysosome)
   Genes: Ctsa or Ctsb or Ctsc or Ctsd or Ctse or Ctsf or Ctsg or Ctsh or Ctsk or Ctsl or Ctso or Ctss or Ctsw or Ctsz or Lgmn or Napsa or Tpp1

276. (No1)
   1.5632e-07 prot_P16675 [cytosol] + pmet_MA-R05289 [lysosome] -> 467 ADP [lysosome] + 31 alanine [lysosome] + 19 arginine [lysosome] + 19 asparagine [lysosome] + 27 aspartate [lysosome] + 19 cysteine [lysosome] + 34 glutamate [lysosome] + 16 glutamine [lysosome] + 28 glycine [lysosome] + 476 H+ [lysosome] + 13 histidine [lysosome] + 29 isoleucine [lysosome] + 47 leucine [lysosome] + 33 lysine [lysosome] + 15 methionine [lysosome] + 22 phenylalanine [lysosome] + 467 Pi [lysosome] + 20 proline [lysosome] + 37 serine [lysosome] + 18 threonine [lysosome] + 14 tyrosine [lysosome] + 27 valine [lysosome]
   Genes: Ctsa

277. (No2)
   3.23e-06 prot_P10605 [cytosol] + pmet_MA-R05289 [lysosome] -> 467 ADP [lysosome] + 31 alanine [lysosome] + 19 arginine [lysosome] + 19 asparagine [lysosome] + 27 aspartate [lysosome] + 19 cysteine [lysosome] + 34 glutamate [lysosome] + 16 glutamine [lysosome] + 28 glycine [lysosome] + 476 H+ [lysosome] + 13 histidine [lysosome] + 29 isoleucine [lysosome] + 47 leucine [lysosome] + 33 lysine [lysosome] + 15 methionine [lysosome] + 22 phenylalanine [lysosome] + 467 Pi [lysosome] + 20 proline [lysosome] + 37 serine [lysosome] + 18 threonine [lysosome] + 14 tyrosine [lysosome] + 27 valine [lysosome]
   Genes: Ctsb

278. (No3)
   9.4805e-07 prot_P97821 [cytosol] + pmet_MA-R05289 [lysosome] -> 467 ADP [lysosome] + 31 alanine [lysosome] + 19 arginine [lysosome] + 19 asparagine [lysosome] + 27 aspartate [lysosome] + 19 cysteine [lysosome] + 34 glutamate [lysosome] + 16 glutamine [lysosome] + 28 glycine [lysosome] + 476 H+ [lysosome] + 13 histidine [lysosome] + 29 isoleucine [lysosome] + 47 leucine [lysosome] + 33 lysine [lysosome] + 15 methionine [lysosome] + 22 phenylalanine [lysosome] + 467 Pi [lysosome] + 20 proline [lysosome] + 37 serine [lysosome] + 18 threonine [lysosome] + 14 tyrosine [lysosome] + 27 valine [lysosome]
   Genes: Ctsc

279. (No4)
   2.924e-06 prot_P18242 [cytosol] + pmet_MA-R05289 [lysosome] -> 467 ADP [lysosome] + 31 alanine [lysosome] + 19 arginine [lysosome] + 19 asparagine [lysosome] + 27 aspartate [lysosome] + 19 cysteine [lysosome] + 34 glutamate [lysosome] + 16 glutamine [lysosome] + 28 glycine [lysosome] + 476 H+ [lysosome] + 13 histidine [lysosome] + 29 isoleucine [lysosome] + 47 leucine [lysosome] + 33 lysine [lysosome] + 15 methionine [lysosome] + 22 phenylalanine [lysosome] + 467 Pi [lysosome] + 20 proline [lysosome] + 37 serine [lysosome] + 18 threonine [lysosome] + 14 tyrosine [lysosome] + 27 valine [lysosome]
   Genes: Ctsd

280. (No5)
   7.716e-07 prot_P70269 [cytosol] + pmet_MA-R05289 [lysosome] -> 467 ADP [lysosome] + 31 alanine [lysosome] + 19 arginine [lysosome] + 19 asparagine [lysosome] + 27 aspartate [lysosome] + 19 cysteine [lysosome] + 34 glutamate [lysosome] + 16 glutamine [lysosome] + 28 glycine [lysosome] + 476 H+ [lysosome] + 13 histidine [lysosome] + 29 isoleucine [lysosome] + 47 leucine [lysosome] + 33 lysine [lysosome] + 15 methionine [lysosome] + 22 phenylalanine [lysosome] + 467 Pi [lysosome] + 20 proline [lysosome] + 37 serine [lysosome] + 18 threonine [lysosome] + 14 tyrosine [lysosome] + 27 valine [lysosome]
   Genes: Ctse

281. (No6)
   9.5785e-05 prot_Q9R013 [cytosol] + pmet_MA-R05289 [lysosome] -> 467 ADP [lysosome] + 31 alanine [lysosome] + 19 arginine [lysosome] + 19 asparagine [lysosome] + 27 aspartate [lysosome] + 19 cysteine [lysosome] + 34 glutamate [lysosome] + 16 glutamine [lysosome] + 28 glycine [lysosome] + 476 H+ [lysosome] + 13 histidine [lysosome] + 29 isoleucine [lysosome] + 47 leucine [lysosome] + 33 lysine [lysosome] + 15 methionine [lysosome] + 22 phenylalanine [lysosome] + 467 Pi [lysosome] + 20 proline [lysosome] + 37 serine [lysosome] + 18 threonine [lysosome] + 14 tyrosine [lysosome] + 27 valine [lysosome]
   Genes: Ctsf

282. (No7)
   6.7751e-06 prot_P28293 [cytosol] + pmet_MA-R05289 [lysosome] -> 467 ADP [lysosome] + 31 alanine [lysosome] + 19 arginine [lysosome] + 19 asparagine [lysosome] + 27 aspartate [lysosome] + 19 cysteine [lysosome] + 34 glutamate [lysosome] + 16 glutamine [lysosome] + 28 glycine [lysosome] + 476 H+ [lysosome] + 13 histidine [lysosome] + 29 isoleucine [lysosome] + 47 leucine [lysosome] + 33 lysine [lysosome] + 15 methionine [lysosome] + 22 phenylalanine [lysosome] + 467 Pi [lysosome] + 20 proline [lysosome] + 37 serine [lysosome] + 18 threonine [lysosome] + 14 tyrosine [lysosome] + 27 valine [lysosome]
   Genes: Ctsg

283. (No8)
   1.2684e-06 prot_P49935 [cytosol] + pmet_MA-R05289 [lysosome] -> 467 ADP [lysosome] + 31 alanine [lysosome] + 19 arginine [lysosome] + 19 asparagine [lysosome] + 27 aspartate [lysosome] + 19 cysteine [lysosome] + 34 glutamate [lysosome] + 16 glutamine [lysosome] + 28 glycine [lysosome] + 476 H+ [lysosome] + 13 histidine [lysosome] + 29 isoleucine [lysosome] + 47 leucine [lysosome] + 33 lysine [lysosome] + 15 methionine [lysosome] + 22 phenylalanine [lysosome] + 467 Pi [lysosome] + 20 proline [lysosome] + 37 serine [lysosome] + 18 threonine [lysosome] + 14 tyrosine [lysosome] + 27 valine [lysosome]
   Genes: Ctsh

284. (No9)
   2.9026e-06 prot_P55097 [cytosol] + pmet_MA-R05289 [lysosome] -> 467 ADP [lysosome] + 31 alanine [lysosome] + 19 arginine [lysosome] + 19 asparagine [lysosome] + 27 aspartate [lysosome] + 19 cysteine [lysosome] + 34 glutamate [lysosome] + 16 glutamine [lysosome] + 28 glycine [lysosome] + 476 H+ [lysosome] + 13 histidine [lysosome] + 29 isoleucine [lysosome] + 47 leucine [lysosome] + 33 lysine [lysosome] + 15 methionine [lysosome] + 22 phenylalanine [lysosome] + 467 Pi [lysosome] + 20 proline [lysosome] + 37 serine [lysosome] + 18 threonine [lysosome] + 14 tyrosine [lysosome] + 27 valine [lysosome]
   Genes: Ctsk

285. (No10)
   5.5556e-06 prot_P06797 [cytosol] + pmet_MA-R05289 [lysosome] -> 467 ADP [lysosome] + 31 alanine [lysosome] + 19 arginine [lysosome] + 19 asparagine [lysosome] + 27 aspartate [lysosome] + 19 cysteine [lysosome] + 34 glutamate [lysosome] + 16 glutamine [lysosome] + 28 glycine [lysosome] + 476 H+ [lysosome] + 13 histidine [lysosome] + 29 isoleucine [lysosome] + 47 leucine [lysosome] + 33 lysine [lysosome] + 15 methionine [lysosome] + 22 phenylalanine [lysosome] + 467 Pi [lysosome] + 20 proline [lysosome] + 37 serine [lysosome] + 18 threonine [lysosome] + 14 tyrosine [lysosome] + 27 valine [lysosome]
   Genes: Ctsl

286. (No11)
   3.23e-06 prot_Q8BM88 [cytosol] + pmet_MA-R05289 [lysosome] -> 467 ADP [lysosome] + 31 alanine [lysosome] + 19 arginine [lysosome] + 19 asparagine [lysosome] + 27 aspartate [lysosome] + 19 cysteine [lysosome] + 34 glutamate [lysosome] + 16 glutamine [lysosome] + 28 glycine [lysosome] + 476 H+ [lysosome] + 13 histidine [lysosome] + 29 isoleucine [lysosome] + 47 leucine [lysosome] + 33 lysine [lysosome] + 15 methionine [lysosome] + 22 phenylalanine [lysosome] + 467 Pi [lysosome] + 20 proline [lysosome] + 37 serine [lysosome] + 18 threonine [lysosome] + 14 tyrosine [lysosome] + 27 valine [lysosome]
   Genes: Ctso

287. (No12)
   1.3684e-05 prot_O70370 [cytosol] + pmet_MA-R05289 [lysosome] -> 467 ADP [lysosome] + 31 alanine [lysosome] + 19 arginine [lysosome] + 19 asparagine [lysosome] + 27 aspartate [lysosome] + 19 cysteine [lysosome] + 34 glutamate [lysosome] + 16 glutamine [lysosome] + 28 glycine [lysosome] + 476 H+ [lysosome] + 13 histidine [lysosome] + 29 isoleucine [lysosome] + 47 leucine [lysosome] + 33 lysine [lysosome] + 15 methionine [lysosome] + 22 phenylalanine [lysosome] + 467 Pi [lysosome] + 20 proline [lysosome] + 37 serine [lysosome] + 18 threonine [lysosome] + 14 tyrosine [lysosome] + 27 valine [lysosome]
   Genes: Ctss

288. (No13)
   3.23e-06 prot_P56203 [cytosol] + pmet_MA-R05289 [lysosome] -> 467 ADP [lysosome] + 31 alanine [lysosome] + 19 arginine [lysosome] + 19 asparagine [lysosome] + 27 aspartate [lysosome] + 19 cysteine [lysosome] + 34 glutamate [lysosome] + 16 glutamine [lysosome] + 28 glycine [lysosome] + 476 H+ [lysosome] + 13 histidine [lysosome] + 29 isoleucine [lysosome] + 47 leucine [lysosome] + 33 lysine [lysosome] + 15 methionine [lysosome] + 22 phenylalanine [lysosome] + 467 Pi [lysosome] + 20 proline [lysosome] + 37 serine [lysosome] + 18 threonine [lysosome] + 14 tyrosine [lysosome] + 27 valine [lysosome]
   Genes: Ctsw

289. (No14)
   4.5687e-05 prot_Q9WUU7 [cytosol] + pmet_MA-R05289 [lysosome] -> 467 ADP [lysosome] + 31 alanine [lysosome] + 19 arginine [lysosome] + 19 asparagine [lysosome] + 27 aspartate [lysosome] + 19 cysteine [lysosome] + 34 glutamate [lysosome] + 16 glutamine [lysosome] + 28 glycine [lysosome] + 476 H+ [lysosome] + 13 histidine [lysosome] + 29 isoleucine [lysosome] + 47 leucine [lysosome] + 33 lysine [lysosome] + 15 methionine [lysosome] + 22 phenylalanine [lysosome] + 467 Pi [lysosome] + 20 proline [lysosome] + 37 serine [lysosome] + 18 threonine [lysosome] + 14 tyrosine [lysosome] + 27 valine [lysosome]
   Genes: Ctsz

290. (No15)
   6.0386e-06 prot_O89017 [cytosol] + pmet_MA-R05289 [lysosome] -> 467 ADP [lysosome] + 31 alanine [lysosome] + 19 arginine [lysosome] + 19 asparagine [lysosome] + 27 aspartate [lysosome] + 19 cysteine [lysosome] + 34 glutamate [lysosome] + 16 glutamine [lysosome] + 28 glycine [lysosome] + 476 H+ [lysosome] + 13 histidine [lysosome] + 29 isoleucine [lysosome] + 47 leucine [lysosome] + 33 lysine [lysosome] + 15 methionine [lysosome] + 22 phenylalanine [lysosome] + 467 Pi [lysosome] + 20 proline [lysosome] + 37 serine [lysosome] + 18 threonine [lysosome] + 14 tyrosine [lysosome] + 27 valine [lysosome]
   Genes: Lgmn

291. (No16)
   1.0684e-07 prot_O09043 [cytosol] + pmet_MA-R05289 [lysosome] -> 467 ADP [lysosome] + 31 alanine [lysosome] + 19 arginine [lysosome] + 19 asparagine [lysosome] + 27 aspartate [lysosome] + 19 cysteine [lysosome] + 34 glutamate [lysosome] + 16 glutamine [lysosome] + 28 glycine [lysosome] + 476 H+ [lysosome] + 13 histidine [lysosome] + 29 isoleucine [lysosome] + 47 leucine [lysosome] + 33 lysine [lysosome] + 15 methionine [lysosome] + 22 phenylalanine [lysosome] + 467 Pi [lysosome] + 20 proline [lysosome] + 37 serine [lysosome] + 18 threonine [lysosome] + 14 tyrosine [lysosome] + 27 valine [lysosome]
   Genes: Napsa

292. (No17)
   6.6677e-06 prot_O89023 [cytosol] + pmet_MA-R05289 [lysosome] -> 467 ADP [lysosome] + 31 alanine [lysosome] + 19 arginine [lysosome] + 19 asparagine [lysosome] + 27 aspartate [lysosome] + 19 cysteine [lysosome] + 34 glutamate [lysosome] + 16 glutamine [lysosome] + 28 glycine [lysosome] + 476 H+ [lysosome] + 13 histidine [lysosome] + 29 isoleucine [lysosome] + 47 leucine [lysosome] + 33 lysine [lysosome] + 15 methionine [lysosome] + 22 phenylalanine [lysosome] + 467 Pi [lysosome] + 20 proline [lysosome] + 37 serine [lysosome] + 18 threonine [lysosome] + 14 tyrosine [lysosome] + 27 valine [lysosome]
   Genes: Tpp1

293. (arm)
   apoB48 + 4562 ATP + 9124 H2O -> pmet_MA-R05290  (lysosome)
   Genes: Ctsa or Ctsb or Ctsc or Ctsd or Ctse or Ctsf or Ctsg or Ctsh or Ctsk or Ctsl or Ctso or Ctss or Ctsw or Ctsz or Lgmn or Napsa or Tpp1

294. (No1)
   1.5632e-07 prot_P16675 [cytosol] + pmet_MA-R05290 [lysosome] -> 4562 ADP [lysosome] + 276 alanine [lysosome] + 150 arginine [lysosome] + 245 asparagine [lysosome] + 234 aspartate [lysosome] + 24 cysteine [lysosome] + 297 glutamate [lysosome] + 231 glutamine [lysosome] + 207 glycine [lysosome] + 4587 H+ [lysosome] + 114 histidine [lysosome] + 287 isoleucine [lysosome] + 536 leucine [lysosome] + 356 lysine [lysosome] + 79 methionine [lysosome] + 224 phenylalanine [lysosome] + 4562 Pi [lysosome] + 171 proline [lysosome] + 393 serine [lysosome] + 299 threonine [lysosome] + 37 tryptophan [lysosome] + 153 tyrosine [lysosome] + 250 valine [lysosome]
   Genes: Ctsa

295. (No2)
   3.23e-06 prot_P10605 [cytosol] + pmet_MA-R05290 [lysosome] -> 4562 ADP [lysosome] + 276 alanine [lysosome] + 150 arginine [lysosome] + 245 asparagine [lysosome] + 234 aspartate [lysosome] + 24 cysteine [lysosome] + 297 glutamate [lysosome] + 231 glutamine [lysosome] + 207 glycine [lysosome] + 4587 H+ [lysosome] + 114 histidine [lysosome] + 287 isoleucine [lysosome] + 536 leucine [lysosome] + 356 lysine [lysosome] + 79 methionine [lysosome] + 224 phenylalanine [lysosome] + 4562 Pi [lysosome] + 171 proline [lysosome] + 393 serine [lysosome] + 299 threonine [lysosome] + 37 tryptophan [lysosome] + 153 tyrosine [lysosome] + 250 valine [lysosome]
   Genes: Ctsb

296. (No3)
   9.4805e-07 prot_P97821 [cytosol] + pmet_MA-R05290 [lysosome] -> 4562 ADP [lysosome] + 276 alanine [lysosome] + 150 arginine [lysosome] + 245 asparagine [lysosome] + 234 aspartate [lysosome] + 24 cysteine [lysosome] + 297 glutamate [lysosome] + 231 glutamine [lysosome] + 207 glycine [lysosome] + 4587 H+ [lysosome] + 114 histidine [lysosome] + 287 isoleucine [lysosome] + 536 leucine [lysosome] + 356 lysine [lysosome] + 79 methionine [lysosome] + 224 phenylalanine [lysosome] + 4562 Pi [lysosome] + 171 proline [lysosome] + 393 serine [lysosome] + 299 threonine [lysosome] + 37 tryptophan [lysosome] + 153 tyrosine [lysosome] + 250 valine [lysosome]
   Genes: Ctsc

297. (No4)
   2.924e-06 prot_P18242 [cytosol] + pmet_MA-R05290 [lysosome] -> 4562 ADP [lysosome] + 276 alanine [lysosome] + 150 arginine [lysosome] + 245 asparagine [lysosome] + 234 aspartate [lysosome] + 24 cysteine [lysosome] + 297 glutamate [lysosome] + 231 glutamine [lysosome] + 207 glycine [lysosome] + 4587 H+ [lysosome] + 114 histidine [lysosome] + 287 isoleucine [lysosome] + 536 leucine [lysosome] + 356 lysine [lysosome] + 79 methionine [lysosome] + 224 phenylalanine [lysosome] + 4562 Pi [lysosome] + 171 proline [lysosome] + 393 serine [lysosome] + 299 threonine [lysosome] + 37 tryptophan [lysosome] + 153 tyrosine [lysosome] + 250 valine [lysosome]
   Genes: Ctsd

298. (No5)
   7.716e-07 prot_P70269 [cytosol] + pmet_MA-R05290 [lysosome] -> 4562 ADP [lysosome] + 276 alanine [lysosome] + 150 arginine [lysosome] + 245 asparagine [lysosome] + 234 aspartate [lysosome] + 24 cysteine [lysosome] + 297 glutamate [lysosome] + 231 glutamine [lysosome] + 207 glycine [lysosome] + 4587 H+ [lysosome] + 114 histidine [lysosome] + 287 isoleucine [lysosome] + 536 leucine [lysosome] + 356 lysine [lysosome] + 79 methionine [lysosome] + 224 phenylalanine [lysosome] + 4562 Pi [lysosome] + 171 proline [lysosome] + 393 serine [lysosome] + 299 threonine [lysosome] + 37 tryptophan [lysosome] + 153 tyrosine [lysosome] + 250 valine [lysosome]
   Genes: Ctse

299. (No6)
   9.5785e-05 prot_Q9R013 [cytosol] + pmet_MA-R05290 [lysosome] -> 4562 ADP [lysosome] + 276 alanine [lysosome] + 150 arginine [lysosome] + 245 asparagine [lysosome] + 234 aspartate [lysosome] + 24 cysteine [lysosome] + 297 glutamate [lysosome] + 231 glutamine [lysosome] + 207 glycine [lysosome] + 4587 H+ [lysosome] + 114 histidine [lysosome] + 287 isoleucine [lysosome] + 536 leucine [lysosome] + 356 lysine [lysosome] + 79 methionine [lysosome] + 224 phenylalanine [lysosome] + 4562 Pi [lysosome] + 171 proline [lysosome] + 393 serine [lysosome] + 299 threonine [lysosome] + 37 tryptophan [lysosome] + 153 tyrosine [lysosome] + 250 valine [lysosome]
   Genes: Ctsf

300. (No7)
   6.7751e-06 prot_P28293 [cytosol] + pmet_MA-R05290 [lysosome] -> 4562 ADP [lysosome] + 276 alanine [lysosome] + 150 arginine [lysosome] + 245 asparagine [lysosome] + 234 aspartate [lysosome] + 24 cysteine [lysosome] + 297 glutamate [lysosome] + 231 glutamine [lysosome] + 207 glycine [lysosome] + 4587 H+ [lysosome] + 114 histidine [lysosome] + 287 isoleucine [lysosome] + 536 leucine [lysosome] + 356 lysine [lysosome] + 79 methionine [lysosome] + 224 phenylalanine [lysosome] + 4562 Pi [lysosome] + 171 proline [lysosome] + 393 serine [lysosome] + 299 threonine [lysosome] + 37 tryptophan [lysosome] + 153 tyrosine [lysosome] + 250 valine [lysosome]
   Genes: Ctsg

301. (No8)
   1.2684e-06 prot_P49935 [cytosol] + pmet_MA-R05290 [lysosome] -> 4562 ADP [lysosome] + 276 alanine [lysosome] + 150 arginine [lysosome] + 245 asparagine [lysosome] + 234 aspartate [lysosome] + 24 cysteine [lysosome] + 297 glutamate [lysosome] + 231 glutamine [lysosome] + 207 glycine [lysosome] + 4587 H+ [lysosome] + 114 histidine [lysosome] + 287 isoleucine [lysosome] + 536 leucine [lysosome] + 356 lysine [lysosome] + 79 methionine [lysosome] + 224 phenylalanine [lysosome] + 4562 Pi [lysosome] + 171 proline [lysosome] + 393 serine [lysosome] + 299 threonine [lysosome] + 37 tryptophan [lysosome] + 153 tyrosine [lysosome] + 250 valine [lysosome]
   Genes: Ctsh

302. (No9)
   2.9026e-06 prot_P55097 [cytosol] + pmet_MA-R05290 [lysosome] -> 4562 ADP [lysosome] + 276 alanine [lysosome] + 150 arginine [lysosome] + 245 asparagine [lysosome] + 234 aspartate [lysosome] + 24 cysteine [lysosome] + 297 glutamate [lysosome] + 231 glutamine [lysosome] + 207 glycine [lysosome] + 4587 H+ [lysosome] + 114 histidine [lysosome] + 287 isoleucine [lysosome] + 536 leucine [lysosome] + 356 lysine [lysosome] + 79 methionine [lysosome] + 224 phenylalanine [lysosome] + 4562 Pi [lysosome] + 171 proline [lysosome] + 393 serine [lysosome] + 299 threonine [lysosome] + 37 tryptophan [lysosome] + 153 tyrosine [lysosome] + 250 valine [lysosome]
   Genes: Ctsk

303. (No10)
   5.5556e-06 prot_P06797 [cytosol] + pmet_MA-R05290 [lysosome] -> 4562 ADP [lysosome] + 276 alanine [lysosome] + 150 arginine [lysosome] + 245 asparagine [lysosome] + 234 aspartate [lysosome] + 24 cysteine [lysosome] + 297 glutamate [lysosome] + 231 glutamine [lysosome] + 207 glycine [lysosome] + 4587 H+ [lysosome] + 114 histidine [lysosome] + 287 isoleucine [lysosome] + 536 leucine [lysosome] + 356 lysine [lysosome] + 79 methionine [lysosome] + 224 phenylalanine [lysosome] + 4562 Pi [lysosome] + 171 proline [lysosome] + 393 serine [lysosome] + 299 threonine [lysosome] + 37 tryptophan [lysosome] + 153 tyrosine [lysosome] + 250 valine [lysosome]
   Genes: Ctsl

304. (No11)
   3.23e-06 prot_Q8BM88 [cytosol] + pmet_MA-R05290 [lysosome] -> 4562 ADP [lysosome] + 276 alanine [lysosome] + 150 arginine [lysosome] + 245 asparagine [lysosome] + 234 aspartate [lysosome] + 24 cysteine [lysosome] + 297 glutamate [lysosome] + 231 glutamine [lysosome] + 207 glycine [lysosome] + 4587 H+ [lysosome] + 114 histidine [lysosome] + 287 isoleucine [lysosome] + 536 leucine [lysosome] + 356 lysine [lysosome] + 79 methionine [lysosome] + 224 phenylalanine [lysosome] + 4562 Pi [lysosome] + 171 proline [lysosome] + 393 serine [lysosome] + 299 threonine [lysosome] + 37 tryptophan [lysosome] + 153 tyrosine [lysosome] + 250 valine [lysosome]
   Genes: Ctso

305. (No12)
   1.3684e-05 prot_O70370 [cytosol] + pmet_MA-R05290 [lysosome] -> 4562 ADP [lysosome] + 276 alanine [lysosome] + 150 arginine [lysosome] + 245 asparagine [lysosome] + 234 aspartate [lysosome] + 24 cysteine [lysosome] + 297 glutamate [lysosome] + 231 glutamine [lysosome] + 207 glycine [lysosome] + 4587 H+ [lysosome] + 114 histidine [lysosome] + 287 isoleucine [lysosome] + 536 leucine [lysosome] + 356 lysine [lysosome] + 79 methionine [lysosome] + 224 phenylalanine [lysosome] + 4562 Pi [lysosome] + 171 proline [lysosome] + 393 serine [lysosome] + 299 threonine [lysosome] + 37 tryptophan [lysosome] + 153 tyrosine [lysosome] + 250 valine [lysosome]
   Genes: Ctss

306. (No13)
   3.23e-06 prot_P56203 [cytosol] + pmet_MA-R05290 [lysosome] -> 4562 ADP [lysosome] + 276 alanine [lysosome] + 150 arginine [lysosome] + 245 asparagine [lysosome] + 234 aspartate [lysosome] + 24 cysteine [lysosome] + 297 glutamate [lysosome] + 231 glutamine [lysosome] + 207 glycine [lysosome] + 4587 H+ [lysosome] + 114 histidine [lysosome] + 287 isoleucine [lysosome] + 536 leucine [lysosome] + 356 lysine [lysosome] + 79 methionine [lysosome] + 224 phenylalanine [lysosome] + 4562 Pi [lysosome] + 171 proline [lysosome] + 393 serine [lysosome] + 299 threonine [lysosome] + 37 tryptophan [lysosome] + 153 tyrosine [lysosome] + 250 valine [lysosome]
   Genes: Ctsw

307. (No14)
   4.5687e-05 prot_Q9WUU7 [cytosol] + pmet_MA-R05290 [lysosome] -> 4562 ADP [lysosome] + 276 alanine [lysosome] + 150 arginine [lysosome] + 245 asparagine [lysosome] + 234 aspartate [lysosome] + 24 cysteine [lysosome] + 297 glutamate [lysosome] + 231 glutamine [lysosome] + 207 glycine [lysosome] + 4587 H+ [lysosome] + 114 histidine [lysosome] + 287 isoleucine [lysosome] + 536 leucine [lysosome] + 356 lysine [lysosome] + 79 methionine [lysosome] + 224 phenylalanine [lysosome] + 4562 Pi [lysosome] + 171 proline [lysosome] + 393 serine [lysosome] + 299 threonine [lysosome] + 37 tryptophan [lysosome] + 153 tyrosine [lysosome] + 250 valine [lysosome]
   Genes: Ctsz

308. (No15)
   6.0386e-06 prot_O89017 [cytosol] + pmet_MA-R05290 [lysosome] -> 4562 ADP [lysosome] + 276 alanine [lysosome] + 150 arginine [lysosome] + 245 asparagine [lysosome] + 234 aspartate [lysosome] + 24 cysteine [lysosome] + 297 glutamate [lysosome] + 231 glutamine [lysosome] + 207 glycine [lysosome] + 4587 H+ [lysosome] + 114 histidine [lysosome] + 287 isoleucine [lysosome] + 536 leucine [lysosome] + 356 lysine [lysosome] + 79 methionine [lysosome] + 224 phenylalanine [lysosome] + 4562 Pi [lysosome] + 171 proline [lysosome] + 393 serine [lysosome] + 299 threonine [lysosome] + 37 tryptophan [lysosome] + 153 tyrosine [lysosome] + 250 valine [lysosome]
   Genes: Lgmn

Subsystem: Protein degradation